Propanoate metabolism in an organism or community that the file does not name
Subsystem of 4A10 (sirno/niche_expansion_data), a genome-scale metabolic model of an organism or community that the file does not name. It holds 3 reactions and 4 genes.
The model file names no subsystems; reactions are grouped by the subsystem or pathway that their identifiers have in BiGG, VMH, KEGG or MetaCyc, so a group may be only a fragment of its pathway.

reaction | equation | compartment | EC | gene rule | PMID
Acetyl-CoA synthase (propionate) | ATP + CoA + Propionate (n-C3:0) => AMP + Propanoyl-CoA + Diphosphate | cytosol | 6.2.1.17 | SEED_fig_1060_7_peg_1342 or SEED_fig_1060_7_peg_1705 | -
Propionyl-CoA carboxylase | ATP + Bicarbonate + Propanoyl-CoA => ADP + H+ + (S)-Methylmalonyl-CoA + Phosphate | cytosol | 6.4.1.3 | SEED_fig_1060_7_peg_1258 or SEED_fig_1060_7_peg_3281 | -
(S)-Methylmalonate semialdehyde:NAD+ oxidoreductase (CoA-propanoylating) | CoA + NAD+ + (S)-Methylmalonate semialdehyde => CO2 + NADH + Propanoyl-CoA | cytosol | 1.2.1.27 | - | -

Genes: SEED_fig_1060_7_peg_1342, SEED_fig_1060_7_peg_1705, SEED_fig_1060_7_peg_1258, SEED_fig_1060_7_peg_3281